Quorum sensing - Bacillus pumilus SH-B9
KEGG pathway bpus02024
Organism: Bacillus pumilus SH-B9 (Prokaryotes > Bacteria > Bacilli > Bacillus)
The steps and any description are KEGG's general ones. This genome's genes are matched to them by orthology.
Class: Cellular Processes > Cellular community - prokaryotes

Quorum sensing (QS) is a regulatory system that allows bacteria to share information about cell density and adjust gene expression accordingly. All QS bacteria produce and release chemical signal molecules called autoinducers (AIs) that increase in concentration as a function of cell density. The most commonly studied AIs belong to one of the following three categories: acylated homoserine lactones, also referred to as AI-1, used by Gram-negative bacteria; peptide signals, used by Gram-positive bacteria; and AI-2, used by both Gram-negative and Gram-positive bacteria. QS can be divided into at least 4 steps: production of AIs by the bacterial cell; release of AIs, either actively or passively, into the surrounding environment; recognition of AIs by specific receptors; and leading to changes in gene regulation once they exceed a threshold concentration. The processes controlled by QS include virulence, competence, conjugation, antibiotic production, motility, sporulation, and biofilm formation.

Interactions and regulation (reference wiring, genes placed by orthology)
- UP12_13840 [luxS] is linked to R-THMF (relation type not given).
- UP12_14965 [comP] activates UP12_14960 [comA] by phosphorylation.
- UP12_14960 [comA] induces expression of UP12_02000 [srfAA], UP12_02005 [srfAB], UP12_02010 [srfAC] and UP12_02025 [srfATE].
- UP12_08565 [rapK]/UP12_18610 [rapK] inhibits UP12_14960 [comA].
- UP12_11690 [rapH]/UP12_05995 [rapH]/UP12_14115 [rapH] inhibits UP12_14960 [comA] and UP12_16600 [degU].
- UP12_11690 [rapH]/UP12_05995 [rapH]/UP12_14115 [rapH] inhibits UP12_17330 [spo0F] by dephosphorylation.
- UP12_17330 [spo0F] activates UP12_10940 [spo0A] by phosphorylation.
- UP12_06070 [rapA]/UP12_10650 [rapA]/UP12_06385 [rapA] inhibits UP12_17330 [spo0F] by dephosphorylation.
- UP12_12235 [spo0B] activates UP12_10940 [spo0A] by phosphorylation.
- UP12_16415 [nisR] induces expression of UP12_16415 [nisR].

Genes
- UP12_13840: S-ribosylhomocysteinase [K07173; EC 4.4.1.21]
- UP12_08440: RNA-binding protein Hfq [K03666]
- UP12_10180: anthranilate synthase component I [K01657; EC 4.1.3.27]
- UP12_01980: ABC transporter ATP-binding protein [K02055]
- UP12_01995: ABC transporter permease [K02053]
- UP12_01990: ABC transporter permease [K02054]
- UP12_01985: sugar ABC transporter ATP-binding protein [K02052]
- UP12_18040: pectate lyase [K01728; EC 4.2.2.2]
- UP12_12875: long-chain fatty acid--CoA ligase [K01897; EC 6.2.1.3]
- UP12_05195: long-chain fatty acid--CoA ligase [K01897; EC 6.2.1.3]
- UP12_03835: GTP cyclohydrolase [K01497; EC 3.5.4.25]
- UP12_03845: wd domain protein [K20332]
- UP12_03840: serine/threonine protein kinase [K20333]
- UP12_18130: 5-amino-6-(5-phosphoribosylamino)uracil reductase [K11752; EC 3.5.4.26, 1.1.1.193]
- UP12_03850: 5-amino-6-(5-phosphoribosylamino)uracil reductase [K11752; EC 3.5.4.26, 1.1.1.193]
- UP12_09090: membrane protein [K09936]
- UP12_09100: membrane protein [K09936]
- UP12_05690: ABC transporter substrate-binding protein [K15580]
- UP12_05695: peptide ABC transporter permease [K15581]
- UP12_05700: diguanylate cyclase [K15582]
- UP12_05705: peptide ABC transporter ATP-binding protein [K15583]
- UP12_05710: peptide ABC transporter ATP-binding protein [K10823]
- UP12_05665: peptide-binding protein [K02035]
- UP12_04405: peptide ABC transporter substrate-binding protein [K02035]
- UP12_05670: diguanylate cyclase [K02033]
- UP12_04410: peptide ABC transporter permease [K02033]
- UP12_05675: peptide ABC transporter permease [K02034]
- UP12_04415: peptide ABC transporter permease [K02034]
- UP12_05655: peptide ABC transporter ATP-binding protein [K02031]
- UP12_04395: peptide ABC transporter ATP-binding protein [K02031]
- UP12_05660: peptide ABC transporter ATPase [K02032]
- UP12_19175: OxaA-like protein precursor [K03217]
- UP12_10815: OxaA-like protein precursor [K03217]
- UP12_08655: peptidase [K01318; EC 3.4.21.19]
- UP12_14970: quorum-sensing protein [K02251]
- UP12_14965: histidine kinase [K07680; EC 2.7.13.3]
- UP12_14960: transcriptional regulator [K07691]
- UP12_05240: competence protein [K02250]
- UP12_02000: peptide synthetase [K15654]
- UP12_02005: peptide synthetase [K15655]
- UP12_02010: peptide synthetase [K15656]
- UP12_02025: thioesterase [K15657]
- UP12_12105: preprotein translocase subunit SecD [K12257]
- UP12_00645: preprotein translocase subunit SecE [K03073]
- UP12_15815: preprotein translocase subunit SecG [K03075]
- UP12_00825: preprotein translocase subunit SecY [K03076]
- UP12_12130: preprotein translocase subunit YajC [K03210]
- UP12_16500: preprotein translocase subunit SecA [K03070; EC 7.4.2.8]
- UP12_07770: cell division protein FtsY [K03110]
- UP12_07780: signal recognition particle [K03106; EC 3.6.5.4]
- UP12_08565: aspartate phosphatase [K06369; EC 3.1.-.-]
- UP12_18610: aspartate phosphatase [K06369; EC 3.1.-.-]
- UP12_11690: aspartate phosphatase [K06366; EC 3.1.-.-]
- UP12_05995: aspartate phosphatase [K06366; EC 3.1.-.-]
- UP12_14115: aspartate phosphatase [K06366; EC 3.1.-.-]
- UP12_06070: aspartate phosphatase [K06359; EC 3.1.-.-]
- UP12_10650: aspartate phosphatase [K06359; EC 3.1.-.-]
- UP12_06385: aspartate phosphatase [K06359; EC 3.1.-.-]
- UP12_16600: chemotaxis protein CheY [K07692]
- UP12_17330: chemotaxis protein CheY [K02490]
- UP12_12235: sporulation protein [K06375; EC 2.7.-.-]
- UP12_10940: chemotaxis protein CheY [K07699]
- UP12_04270: transcriptional regulator [K20480]
- UP12_16415: transcriptional regulator [K20488]
